Lysine biosynthesis in Lactiplantibacillus plantarum
Subsystem of Lactobacillus plantarum strain P42 (Tjmoutinho/Lactobacillus), a genome-scale metabolic model of Lactiplantibacillus plantarum. It holds 7 reactions and 4 genes.
The model file names no subsystems; reactions are grouped by the subsystem or pathway that their identifiers have in BiGG, VMH, KEGG or MetaCyc, so a group may be only a fragment of its pathway.

reaction | equation | compartment | EC | gene rule | PMID
rxn01972_c: N6-Acetyl-LL-2,6-diaminoheptanedioate amidohydrolase | H2O + N-acetyl-LL-2,6-diaminopimelate ⇌ Acetate + LL-2,6-Diaminopimelate | cytosol | 3.5.1.47 | 1590_._329_._peg_._1851 | -
rxn01974_c: LL-2,6-Diaminoheptanedioate 2-epimerase | LL-2,6-Diaminopimelate ⇌ meso-2,6-Diaminopimelate | cytosol | 5.1.1.7 | 1590_._329_._peg_._1070 | -
rxn00313_c: meso-2,6-diaminoheptanedioate carboxy-lyase (L-lysine-forming) | H+ + meso-2,6-Diaminopimelate ⇌ CO2 + L-Lysine | cytosol | 4.1.1.20 | 1590_._329_._peg_._689 | -
rxn02011_c: UDP-N-acetylmuramoyl-L-alanyl-D-glutamate:(L)-meso-2,6-diaminoheptanedioate gamma-ligase (ADP-forming) | ATP + meso-2,6-Diaminopimelate + UDP-N-acetylmuramoyl-L-alanyl-D-glutamate → ADP + Phosphate + H+ + UDP-N-acetylmuramoyl-L-alanyl-D-gamma-glutamyl-meso-2-6-diaminopimelate | cytosol | 6.3.2.13 | - | -
rxn03164_c: UDP-N-acetylmuramoyl-L-alanyl-D-glutamyl-meso-2,6-diaminoheptanedioate:D-alanyl-D-alanine ligase(ADP-forming) | ATP + Ala-Ala + UDP-N-acetylmuramoyl-L-alanyl-D-gamma-glutamyl-meso-2-6-diaminopimelate → ADP + Phosphate + H+ + UDP-N-acetylmuramoyl-L-alanyl-D-glutamyl-6-carboxy-L-lysyl-D-alanyl- D-alanine | cytosol | 6.3.2.10, 6.3.2.15 | - | -
rxn03012_c: rxn03012 | L-2-Amino-6-oxopimelate → H2O + H+ + tetrahydrodipicolinate | cytosol | 3.5.99.- | - | -
rxn03030_c: Acetyl-CoA:L-2,3,4,5-tetrahydrodipicolinate N2-acetyltransferase | H2O + Acetyl-CoA + tetrahydrodipicolinate ⇌ CoA + L-2-Acetamido-6-oxopimelate | cytosol | 2.3.1.89 | 1590_._329_._peg_._1852 | -